# Carbon metabolism - Lolium rigidum (rigid ryegrass)
KEGG pathway lrd01200
Organism: Lolium rigidum (rigid ryegrass) (Eukaryotes > Plants > Monocots > Grass family)
The steps and any description are KEGG's general ones. This genome's genes are matched to them by orthology.
Class: Pathway map

Carbon metabolism is the most basic aspect of life. This map presents an overall view of central carbon metabolism, where the number of carbons is shown for each compound denoted by a circle, excluding a cofactor (CoA, CoM, THF, or THMPT) that is replaced by an asterisk. The map contains carbon utilization pathways of glycolysis (map00010), pentose phosphate pathway (map00030), and citrate cycle (map00020), and six known carbon fixation pathways (map00710 and map00720) as well as some pathways of methane metabolism (map00680). The six carbon fixation pathways are: (1) reductive pentose phosphate cycle (Calvin cycle) in plants and cyanobacteria that perform oxygenic photosynthesis, (2) reductive citrate cycle in photosynthetic green sulfur bacteria and some chemolithoautotrophs, (3) 3-hydroxypropionate bi-cycle in photosynthetic green nonsulfur bacteria, two variants of 4-hydroxybutyrate pathways in Crenarchaeota called (4) hydroxypropionate-hydroxybutyrate cycle and (5) dicarboxylate-hydroxybutyrate cycle, and (6) reductive acetyl-CoA pathway in methanogenic bacteria.

Glycolysis (Embden-Meyerhof pathway), glucose => pyruvate (module M00001, complete in this genome)
Step 1: alpha-D-Glucose => alpha-D-Glucose 6-phosphate. ATP + alpha-D-Glucose <=> ADP + alpha-D-Glucose 6-phosphate (R01786, EC 2.7.1.1). Catalysed by hexokinase: 124648059, 124648989, 124649061, 124654399, 124658906, 124659293, 124665661, 124673289, 124682621, 124706838.
Step 2: alpha-D-Glucose 6-phosphate <=> D-Fructose 6-phosphate. Reaction R13199. No gene is listed for this step.
Step 3: D-Fructose 6-phosphate => D-Fructose 1,6-bisphosphate. ATP + D-Fructose 6-phosphate <=> ADP + D-Fructose 1,6-bisphosphate (R00756, EC 2.7.1.11). Catalysed by 6-phosphofructokinase 1: 124646934, 124647421, 124649072, 124652726, 124652977, 124659382, 124661107, 124665261, 124665871, 124675440, 124675635, 124680954, 124682426, 124683803, 124684836, 124684837, 124696817, 124705645, 124707272.
Step 4: D-Fructose 1,6-bisphosphate <=> Glycerone phosphate + D-Glyceraldehyde 3-phosphate (R01068, EC 4.1.2.13). Catalysed by fructose-bisphosphate aldolase, class I: 124652295, 124661333, 124661370, 124668502, 124695913, 124703372, 124703591.
Step 5: Glycerone phosphate <=> D-Glyceraldehyde 3-phosphate. D-Glyceraldehyde 3-phosphate <=> Glycerone phosphate (R01015, EC 5.3.1.1). Catalysed by triosephosphate isomerase (TIM): 124651686, 124660956, 124661565.
Step 6: D-Glyceraldehyde 3-phosphate <=> 3-Phospho-D-glyceroyl phosphate. D-Glyceraldehyde 3-phosphate + Orthophosphate + NAD+ <=> 3-Phospho-D-glyceroyl phosphate + NADH + H+ (R01061, EC 1.2.1.12). Catalysed by glyceraldehyde 3-phosphate dehydrogenase (phosphorylating): 124668182, 124689689, 124689764, 124690560, 124691771, 124692701, 124692705, 124700278. Alternatively: D-Glyceraldehyde 3-phosphate + Orthophosphate + NADP+ <=> 3-Phospho-D-glyceroyl phosphate + NADPH + H+ (R01063, EC 1.2.1.13). Catalysed by glyceraldehyde-3-phosphate dehydrogenase (NADP+) (phosphorylating): 124673959, 124701300.
Step 7: 3-Phospho-D-glyceroyl phosphate <=> 3-Phospho-D-glycerate. ATP + 3-Phospho-D-glycerate <=> ADP + 3-Phospho-D-glyceroyl phosphate (R01512, EC 2.7.2.3). Catalysed by phosphoglycerate kinase: 124691184, 124701515, 124706468, 124707400, 124707411.
Step 8: 3-Phospho-D-glycerate <=> 2-Phospho-D-glycerate. 2-Phospho-D-glycerate <=> 3-Phospho-D-glycerate (R01518, EC 5.4.2.11). Catalysed by 2,3-bisphosphoglycerate-dependent phosphoglycerate mutase: 124674061; 2,3-bisphosphoglycerate-dependent phosphoglycerate mutase: 124675416.
Step 9: 2-Phospho-D-glycerate <=> Phosphoenolpyruvate. 2-Phospho-D-glycerate <=> Phosphoenolpyruvate + H2O (R00658, EC 4.2.1.11). Catalysed by enolase 1/2/3: 124701889, 124706356.
Step 10: Phosphoenolpyruvate => Pyruvate. ATP + Pyruvate <=> ADP + Phosphoenolpyruvate (R00200, EC 2.7.1.40). Catalysed by pyruvate kinase: 124647788, 124651636, 124652534, 124659981, 124660490, 124663412, 124670751, 124673979, 124675153, 124675705, 124698258, 124700038, 124703524, 124703604.

Citrate cycle (TCA cycle, Krebs cycle) (module M00009, complete in this genome)
Step 1: Acetyl-CoA + Oxaloacetate <=> Citrate. Citrate + CoA <=> Acetyl-CoA + H2O + Oxaloacetate (R00351, EC 2.3.3.1). Catalysed by citrate synthase: 124691920, 124692000, 124692098, 124692101.
Step 2: Citrate => Isocitrate. Citrate <=> cis-Aconitate + H2O (R01325, EC 4.2.1.3). Catalysed by aconitate hydratase: 124676529, 124688961, 124701365, 124701392. Then: Isocitrate <=> cis-Aconitate + H2O (R01900, EC 4.2.1.3). Catalysed by aconitate hydratase: 124676529, 124688961, 124701365, 124701392. Alternatively: Citrate <=> Isocitrate (R01324, EC 4.2.1.3). Catalysed by aconitate hydratase: 124676529, 124688961, 124701365, 124701392.
Step 3: Isocitrate => 2-Oxoglutarate. Isocitrate + NADP+ <=> Oxalosuccinate + NADPH + H+ (R01899, EC 1.1.1.42). Catalysed by isocitrate dehydrogenase: 124660549, 124660582, 124674481, 124702859. Then: Oxalosuccinate <=> 2-Oxoglutarate + CO2 (R00268, EC 1.1.1.42). Catalysed by isocitrate dehydrogenase: 124660549, 124660582, 124674481, 124702859. Alternatively: Isocitrate + NADP+ <=> 2-Oxoglutarate + CO2 + NADPH + H+ (R00267, EC 1.1.1.42). Catalysed by isocitrate dehydrogenase: 124660549, 124660582, 124674481, 124702859. Alternatively: Isocitrate + NAD+ <=> 2-Oxoglutarate + CO2 + NADH + H+ (R00709, EC 1.1.1.41). Catalysed by isocitrate dehydrogenase (NAD+): 124675069, 124676612, 124692719, 124692727, 124692831, 124692833.
Step 4: 2-Oxoglutarate + Enzyme N6-(lipoyl)lysine => [Dihydrolipoyllysine-residue succinyltransferase] S-succinyldihydrolipoyllysine. 2-Oxoglutarate + Thiamin diphosphate <=> 3-Carboxy-1-hydroxypropyl-ThPP + CO2 (R00621, EC 1.2.4.2). Catalysed by 2-oxoglutarate dehydrogenase E1 component: 124673733, 124674643, 124675555. Then: 3-Carboxy-1-hydroxypropyl-ThPP + Enzyme N6-(lipoyl)lysine <=> [Dihydrolipoyllysine-residue succinyltransferase] S-succinyldihydrolipoyllysine + Thiamin diphosphate (R03316, EC 1.2.4.2). Catalysed by 2-oxoglutarate dehydrogenase E1 component: 124673733, 124674643, 124675555. Alternatively: 2-Oxoglutarate + Enzyme N6-(lipoyl)lysine <=> [Dihydrolipoyllysine-residue succinyltransferase] S-succinyldihydrolipoyllysine + CO2 (R01700, EC 1.2.4.2). Catalysed by 2-oxoglutarate dehydrogenase E1 component: 124673733, 124674643, 124675555.
Step 5: [Dihydrolipoyllysine-residue succinyltransferase] S-succinyldihydrolipoyllysine => Succinyl-CoA + Enzyme N6-(dihydrolipoyl)lysine. Succinyl-CoA + Enzyme N6-(dihydrolipoyl)lysine <=> CoA + [Dihydrolipoyllysine-residue succinyltransferase] S-succinyldihydrolipoyllysine (R02570, EC 2.3.1.61). Catalysed by 2-oxoglutarate dehydrogenase E2 component (dihydrolipoamide succinyltransferase): 124674169, 124674725, 124703422, 124703713.
Step 6: Enzyme N6-(dihydrolipoyl)lysine => Enzyme N6-(lipoyl)lysine. Enzyme N6-(dihydrolipoyl)lysine + NAD+ <=> Enzyme N6-(lipoyl)lysine + NADH + H+ (R07618, EC 1.8.1.4). Catalysed by dihydrolipoyl dehydrogenase: 124646611, 124660301, 124662671, 124662672, 124706791, 124707935.
Step 7: Succinyl-CoA <=> Succinate. GTP + Succinate + CoA <=> GDP + Orthophosphate + Succinyl-CoA (R00432, EC 6.2.1.4). Catalysed by succinyl-CoA synthetase alpha subunit: 124670540, 124675542; succinyl-CoA synthetase beta subunit: 124692864. Alternatively: ITP + Succinate + CoA <=> IDP + Orthophosphate + Succinyl-CoA (R00727, EC 6.2.1.4). Catalysed by succinyl-CoA synthetase alpha subunit: 124670540, 124675542; succinyl-CoA synthetase beta subunit: 124692864.
Step 8: Succinate <=> Fumarate. Quinone + Succinate <=> Hydroquinone + Fumarate (R02164, EC 1.3.5.1). Catalysed by succinate dehydrogenase (ubiquinone) flavoprotein subunit: 124670420, 124702796, 124704442; succinate dehydrogenase (ubiquinone) iron-sulfur subunit: 124654774, 124654791, 124690592, 124697378; succinate dehydrogenase (ubiquinone) cytochrome b560 subunit: 124674807, 124674814, 124675343; succinate dehydrogenase (ubiquinone) subunit 4: 124660736, 124707750.
Step 9: Fumarate <=> (S)-Malate. (S)-Malate <=> Fumarate + H2O (R01082, EC 4.2.1.2). Catalysed by fumarate hydratase, class II: 124702309, 124702412.
Step 10: (S)-Malate <=> Oxaloacetate. (S)-Malate + NAD+ <=> Oxaloacetate + NADH + H+ (R00342, EC 1.1.1.37). Catalysed by malate dehydrogenase: 124674218, 124676183, 124705569; malate dehydrogenase: 124652233, 124652279, 124660575, 124682611, 124682638, 124704425, 124706054, 124707041.

C4-dicarboxylic acid cycle, NAD - malic enzyme type (module M00171, complete in this genome)
Step 1: Phosphoenolpyruvate => Oxaloacetate. Orthophosphate + Oxaloacetate <=> H2O + Phosphoenolpyruvate + CO2 (R00345, EC 4.1.1.31). Catalysed by phosphoenolpyruvate carboxylase: 124653768, 124658089, 124658931, 124659281, 124660494, 124661280, 124664571, 124691492, 124692117, 124692779.
Step 2: Oxaloacetate <=> L-Aspartate. L-Aspartate + 2-Oxoglutarate <=> Oxaloacetate + L-Glutamate (R00355, EC 2.6.1.1). Catalysed by aspartate aminotransferase, cytoplasmic: 124660357; aspartate aminotransferase, mitochondrial: 124686911, 124693416, 124693425.
Step 3: L-Aspartate <=> Oxaloacetate. Reaction R00355 (124660357, 124686911, 124693416, 124693425), as in step 2 of module M00171.
Step 4: Oxaloacetate <=> (S)-Malate. Reaction R00342 (124674218, 124676183, 124705569, 124652233, 124652279, 124660575, 124682611, 124682638, 124704425, 124706054, 124707041), as in step 10 of module M00009.
Step 5: (S)-Malate <=> Pyruvate. (S)-Malate + NAD+ <=> Pyruvate + CO2 + NADH + H+ (R00214, EC 1.1.1.39). Catalysed by malate dehydrogenase (decarboxylating): 124678239, 124681455, 124708745.
Step 6: Pyruvate <=> L-Alanine. L-Alanine + 2-Oxoglutarate <=> Pyruvate + L-Glutamate (R00258, EC 2.6.1.2). Catalysed by alanine transaminase: 124648962, 124648964, 124650275, 124655221, 124655279, 124655296, 124655339, 124673961; glutamate--glyoxylate aminotransferase: 124673839, 124674655.
Step 7: L-Alanine <=> Pyruvate. Reaction R00258 (124648962, 124648964, 124650275, 124655221, 124655279, 124655296, 124655339, 124673961, 124673839, 124674655), as in step 6 of module M00171.
Step 8: Pyruvate => Phosphoenolpyruvate. ATP + Pyruvate + Orthophosphate <=> AMP + Phosphoenolpyruvate + Diphosphate (R00206, EC 2.7.9.1). Catalysed by pyruvate, orthophosphate dikinase: 124706551, 124707823.

Pentose phosphate pathway, non-oxidative phase, fructose-6P => ribose-5P (module M00007, complete in this genome)
Step 1: D-Fructose 6-phosphate + D-Glyceraldehyde 3-phosphate <=> D-Erythrose 4-phosphate + D-Xylulose 5-phosphate (R01067, EC 2.2.1.1). Catalysed by transketolase: 124677819, 124684992, 124685019, 124699583.
Step 2: D-Erythrose 4-phosphate + D-Fructose 6-phosphate <=> Sedoheptulose 7-phosphate + D-Glyceraldehyde 3-phosphate. Sedoheptulose 7-phosphate + D-Glyceraldehyde 3-phosphate <=> D-Erythrose 4-phosphate + D-Fructose 6-phosphate (R08575, EC 2.2.1.2). Catalysed by transaldolase: 124664362, 124665883, 124687112.
Step 3: Sedoheptulose 7-phosphate + D-Glyceraldehyde 3-phosphate <=> D-Ribose 5-phosphate + D-Xylulose 5-phosphate (R01641, EC 2.2.1.1). Catalysed by transketolase: 124677819, 124684992, 124685019, 124699583.
Step 4: D-Xylulose 5-phosphate <=> D-Ribulose 5-phosphate. D-Ribulose 5-phosphate <=> D-Xylulose 5-phosphate (R01529, EC 5.1.3.1). Catalysed by ribulose-phosphate 3-epimerase: 124651417, 124652074, 124701541.
Step 5: D-Ribulose 5-phosphate <=> D-Ribose 5-phosphate. D-Ribose 5-phosphate <=> D-Ribulose 5-phosphate (R01056, EC 5.3.1.6). Catalysed by ribose 5-phosphate isomerase A: 124670484, 124674999, 124678408, 124702824, 124704451.

Glyoxylate cycle (module M00012, complete in this genome)
Step 1: Acetyl-CoA + Oxaloacetate <=> Citrate. Reaction R00351 (124691920, 124692000, 124692098, 124692101), as in step 1 of module M00009.
Step 2: Citrate => cis-Aconitate. Reaction R01325 (124676529, 124688961, 124701365, 124701392), as in step 2 of module M00009.
Step 3: cis-Aconitate => Isocitrate. Reaction R01900 (124676529, 124688961, 124701365, 124701392), as in step 2 of module M00009.
Step 4: Isocitrate => Glyoxylate. Isocitrate <=> Succinate + Glyoxylate (R00479, EC 4.1.3.1). Catalysed by isocitrate/methylisocitrate lyase: 124669303.
Step 5: Acetyl-CoA + Glyoxylate <=> (S)-Malate. (S)-Malate + CoA <=> Acetyl-CoA + H2O + Glyoxylate (R00472, EC 2.3.3.9). Catalysed by malate synthase: 124674204, 124675059.
Step 6: (S)-Malate <=> Oxaloacetate. Reaction R00342 (124674218, 124676183, 124705569, 124652233, 124652279, 124660575, 124682611, 124682638, 124704425, 124706054, 124707041), as in step 10 of module M00009.

C4-dicarboxylic acid cycle, NADP - malic enzyme type (module M00172, complete in this genome)
Step 1: Phosphoenolpyruvate => Oxaloacetate. Reaction R00345 (124653768, 124658089, 124658931, 124659281, 124660494, 124661280, 124664571, 124691492, 124692117, 124692779), as in step 1 of module M00171.
Step 2: Oxaloacetate <=> (S)-Malate. (S)-Malate + NADP+ <=> Oxaloacetate + NADPH + H+ (R00343, EC 1.1.1.82). Catalysed by malate dehydrogenase (NADP+): 124662766, 124668670.
Step 3: (S)-Malate <=> Pyruvate + CO2. (S)-Malate + NADP+ <=> Pyruvate + CO2 + NADPH + H+ (R00216, EC 1.1.1.40). Catalysed by malate dehydrogenase (oxaloacetate-decarboxylating)(NADP+): 124648984, 124649070, 124658978, 124660211, 124660677, 124661218, 124661349, 124661706.
Step 4: Pyruvate => Phosphoenolpyruvate. Reaction R00206 (124706551, 124707823), as in step 8 of module M00171.

Glycine cleavage system (module M00621, complete in this genome)
Step 1: Glycine + Lipoylprotein <=> [Protein]-S8-aminomethyldihydrolipoyllysine + CO2 (R03425, EC 1.4.4.2). Catalysed by glycine cleavage system P protein (glycine dehydrogenase): 124660045, 124667198.
Step 2: [Protein]-S8-aminomethyldihydrolipoyllysine + Tetrahydrofolate <=> Dihydrolipoylprotein + 5,10-Methylenetetrahydrofolate + Ammonia (R04125, EC 2.1.2.10). Catalysed by glycine cleavage system T protein (aminomethyltransferase): 124669881, 124679058.
Step 3: Dihydrolipoylprotein => Lipoylprotein. Dihydrolipoylprotein + NAD+ <=> Lipoylprotein + NADH + H+ (R03815, EC 1.8.1.4). Catalysed by dihydrolipoyl dehydrogenase: 124646611, 124660301, 124662671, 124662672, 124706791, 124707935.
Step 4: From the substrate of step 2: Glycine + Tetrahydrofolate => Ammonia + 5,10-Methylenetetrahydrofolate. Glycine + Tetrahydrofolate + NAD+ <=> 5,10-Methylenetetrahydrofolate + Ammonia + CO2 + NADH + H+ (R01221, EC 1.4.1.27). Catalysed by glycine cleavage system P protein (glycine dehydrogenase): 124660045, 124667198; dihydrolipoyl dehydrogenase: 124646611, 124660301, 124662671, 124662672, 124706791, 124707935; glycine cleavage system T protein (aminomethyltransferase): 124669881, 124679058; glycine cleavage system H protein: 124686500, 124686501, 124705879, 124705890.

Cysteine biosynthesis, serine => cysteine (module M00021, complete in this genome)
Step 1: L-Serine => O-Acetyl-L-serine. L-Serine + Acetyl-CoA <=> O-Acetyl-L-serine + CoA (R00586, EC 2.3.1.30). Catalysed by serine O-acetyltransferase: 124649785, 124664944, 124694561.
Step 2: O-Acetyl-L-serine + Hydrogen sulfide => L-Cysteine. O-Acetyl-L-serine + Hydrogen sulfide <=> L-Cysteine + Acetate (R00897, EC 2.5.1.47). Catalysed by cysteine synthase: 124659550, 124669416, 124685058, 124701801, 124701817, 124705917; L-3-cyanoalanine synthase/ cysteine synthase: 124654280, 124682296.

Reductive pentose phosphate cycle (Calvin cycle) (module M00165, partly present)
Step 1: CO2 + D-Ribulose 1,5-bisphosphate => 3-Phospho-D-glycerate. D-Ribulose 1,5-bisphosphate + CO2 + H2O <=> 2 3-Phospho-D-glycerate (R00024, EC 4.1.1.39). Catalysed by ribulose-bisphosphate carboxylase small chain: 124669534, 124670048, 124673773, 124674361, 124674363, 124674364, 124674365, 124675839, 124675841, 124676410, 124678806, 124679485, 124701867, 124701927.
Step 2: 3-Phospho-D-glycerate <=> 3-Phospho-D-glyceroyl phosphate. Reaction R01512 (124691184, 124701515, 124706468, 124707400, 124707411), as in step 7 of module M00001.
Step 3: 3-Phospho-D-glyceroyl phosphate <=> D-Glyceraldehyde 3-phosphate. Reaction R01061 (124668182, 124689689, 124689764, 124690560, 124691771, 124692701, 124692705, 124700278), as in step 6 of module M00001. Alternatively: Reaction R01063 (124673959, 124701300), as in step 6 of module M00001.
Step 4: D-Glyceraldehyde 3-phosphate <=> Glycerone phosphate. Reaction R01015 (124651686, 124660956, 124661565), as in step 5 of module M00001.
Step 5: D-Glyceraldehyde 3-phosphate + Glycerone phosphate <=> D-Fructose 1,6-bisphosphate. Reaction R01068 (124652295, 124661333, 124661370, 124668502, 124695913, 124703372, 124703591), as in step 4 of module M00001.
Step 6: D-Fructose 1,6-bisphosphate => D-Fructose 6-phosphate. D-Fructose 1,6-bisphosphate + H2O <=> D-Fructose 6-phosphate + Orthophosphate (R00762, EC 3.1.3.11). Catalysed by fructose-1,6-bisphosphatase I: 124650242, 124659325, 124659446, 124699870, 124700044, 124702029, 124702039, 124707489.
Step 7: D-Fructose 6-phosphate + D-Glyceraldehyde 3-phosphate <=> D-Erythrose 4-phosphate + D-Xylulose 5-phosphate. Reaction R01067 (124677819, 124684992, 124685019, 124699583), as in step 1 of module M00007.
Step 8: D-Erythrose 4-phosphate + Glycerone phosphate => Sedoheptulose 1,7-bisphosphate. Sedoheptulose 1,7-bisphosphate <=> Glycerone phosphate + D-Erythrose 4-phosphate (R01829, EC 4.1.2.13). Catalysed by fructose-bisphosphate aldolase, class I: 124652295, 124661333, 124661370, 124668502, 124695913, 124703372, 124703591.
Step 9: From the product of step 7: D-Erythrose 4-phosphate + D-Fructose 6-phosphate <=> Sedoheptulose 7-phosphate + D-Glyceraldehyde 3-phosphate. Reaction R08575 (124664362, 124665883, 124687112), as in step 2 of module M00007.
Step 10: From the product of step 8: Sedoheptulose 1,7-bisphosphate => Sedoheptulose 7-phosphate. Sedoheptulose 1,7-bisphosphate + H2O <=> Sedoheptulose 7-phosphate + Orthophosphate (R01845, EC 3.1.3.37). Catalysed by sedoheptulose-bisphosphatase: 124667128, 124667414.
Step 11: Sedoheptulose 7-phosphate + D-Glyceraldehyde 3-phosphate <=> D-Ribose 5-phosphate + D-Xylulose 5-phosphate. Reaction R01641 (124677819, 124684992, 124685019, 124699583), as in step 3 of module M00007.
Step 12: D-Ribose 5-phosphate <=> D-Ribulose 5-phosphate. Reaction R01056 (124670484, 124674999, 124678408, 124702824, 124704451), as in step 5 of module M00007.
Step 13: From the product of step 11: D-Xylulose 5-phosphate <=> D-Ribulose 5-phosphate. Reaction R01529 (124651417, 124652074, 124701541), as in step 4 of module M00007.
Step 14: D-Ribulose 5-phosphate => D-Ribulose 1,5-bisphosphate. ATP + D-Ribulose 5-phosphate <=> ADP + D-Ribulose 1,5-bisphosphate (R01523, EC 2.7.1.19). Catalysed by phosphoribulokinase: 124692923.

Photorespiration (module M00532, partly present)
Step 1: D-Ribulose 1,5-bisphosphate => 2-Phosphoglycolate + 3-Phospho-D-glycerate. D-Ribulose 1,5-bisphosphate + Oxygen <=> 3-Phospho-D-glycerate + 2-Phosphoglycolate (R03140, EC 4.1.1.39). Catalysed by ribulose-bisphosphate carboxylase small chain: 124669534, 124670048, 124673773, 124674361, 124674363, 124674364, 124674365, 124675839, 124675841, 124676410, 124678806, 124679485, 124701867, 124701927.
Step 2: 2-Phosphoglycolate => Glycolate. 2-Phosphoglycolate + H2O <=> Glycolate + Orthophosphate (R01334, EC 3.1.3.18). Catalysed by phosphoglycolate phosphatase: 124653929, 124654931, 124673680, 124701892.
Step 3: Glycolate + Oxygen <=> Glyoxylate + Hydrogen peroxide (R00475, EC 1.1.3.15). Catalysed by (S)-2-hydroxy-acid oxidase: 124670116, 124670410, 124673803, 124673844, 124674689, 124704474, 124704498.
Step 4: Hydrogen peroxide => Oxygen. 2 Hydrogen peroxide <=> Oxygen + 2 H2O (R00009, EC 1.11.1.6). Catalysed by catalase: 124691473, 124691596, 124701312, 124701321, 124702128, 124702142.
Step 5: From the product of step 3: Glyoxylate + L-Glutamate => 2-Oxoglutarate + Glycine. Glycine + 2-Oxoglutarate <=> Glyoxylate + L-Glutamate (R00372, EC 2.6.1.4, 2.6.1.44). Catalysed by alanine-glyoxylate transaminase / (R)-3-amino-2-methylpropionate-pyruvate transaminase: 124695970, 124698211, 124698310, 124701555, 124706803, 124707676; alanine-glyoxylate transaminase / serine-glyoxylate transaminase / serine-pyruvate transaminase: 124691907, 124694910; glutamate--glyoxylate aminotransferase: 124673839, 124674655.
  Alternative to step 5: Glyoxylate => Glycine. L-Alanine + Glyoxylate <=> Pyruvate + Glycine (R00369, EC 2.6.1.44). Catalysed by alanine-glyoxylate transaminase / (R)-3-amino-2-methylpropionate-pyruvate transaminase: 124695970, 124698211, 124698310, 124701555, 124706803, 124707676; alanine-glyoxylate transaminase / serine-glyoxylate transaminase / serine-pyruvate transaminase: 124691907, 124694910; glutamate--glyoxylate aminotransferase: 124673839, 124674655.
Step 6: Glycine => L-Serine. 5,10-Methylenetetrahydrofolate + Glycine + H2O <=> Tetrahydrofolate + L-Serine (R00945, EC 2.1.2.1). Catalysed by glycine hydroxymethyltransferase: 124661720, 124661931, 124702789, 124704271, 124706993.
Step 7: L-Serine + Glyoxylate <=> Hydroxypyruvate + Glycine (R00588, EC 2.6.1.45). Catalysed by alanine-glyoxylate transaminase / serine-glyoxylate transaminase / serine-pyruvate transaminase: 124691907, 124694910.
Step 8: Hydroxypyruvate => D-Glycerate. D-Glycerate + NAD+ <=> Hydroxypyruvate + NADH + H+ (R01388, EC 1.1.1.29, 1.1.1.81). Catalysed by glycerate dehydrogenase: 124691388, 124691523; glyoxylate/hydroxypyruvate reductase: 124664044, 124672842, 124673059, 124673063, 124673064, 124673318, 124673320, 124673473, 124674111, 124674112, 124674704, 124675854, 124676807, 124678688, 124678707, 124679018, 124686919. Alternatively: D-Glycerate + NADP+ <=> Hydroxypyruvate + NADPH + H+ (R01392, EC 1.1.1.79, 1.1.1.81). Catalysed by glyoxylate/hydroxypyruvate reductase: 124664044, 124672842, 124673059, 124673063, 124673064, 124673318, 124673320, 124673473, 124674111, 124674112, 124674704, 124675854, 124676807, 124678688, 124678707, 124679018, 124686919; glyoxylate/succinic semialdehyde reductase: 124665867, 124692083, 124692410.
Step 9: D-Glycerate => 3-Phospho-D-glycerate. ATP + D-Glycerate <=> ADP + 3-Phospho-D-glycerate (R01514, EC 2.7.1.31). Catalysed by D-glycerate 3-kinase: 124659971, 124660138.
Step 10: From the product of step 7: Glycine => Ammonia. Reaction R01221 (124660045, 124667198, 124646611, 124660301, 124662671, 124662672, 124706791, 124707935, 124669881, 124679058, 124686500, 124686501, 124705879, 124705890), as in step 4 of module M00621.

Pentose phosphate pathway (Pentose phosphate cycle) (module M00004, partly present)
Step 1: beta-D-Glucose 6-phosphate => D-Glucono-1,5-lactone 6-phosphate. beta-D-Glucose 6-phosphate + NADP+ <=> D-Glucono-1,5-lactone 6-phosphate + NADPH + H+ (R02736, EC 1.1.1.363, 1.1.1.49). Catalysed by glucose-6-phosphate 1-dehydrogenase: 124674284. Alternatively: beta-D-Glucose 6-phosphate + NAD+ <=> D-Glucono-1,5-lactone 6-phosphate + NADH + H+ (R10907, EC 1.1.1.363). Catalysed by glucose-6-phosphate 1-dehydrogenase: 124674284.
Step 2: D-Glucono-1,5-lactone 6-phosphate => 6-Phospho-D-gluconate. D-Glucono-1,5-lactone 6-phosphate + H2O <=> 6-Phospho-D-gluconate (R02035, EC 3.1.1.31). Catalysed by 6-phosphogluconolactonase: 124652621, 124654664.
Step 3: 6-Phospho-D-gluconate => D-Ribulose 5-phosphate. Reaction R01528 or R10221. No gene is listed for this step.
Step 4: D-Ribulose 5-phosphate <=> D-Xylulose 5-phosphate. Reaction R01529 (124651417, 124652074, 124701541), as in step 4 of module M00007.
Step 5: From the product of step 3: D-Ribulose 5-phosphate <=> D-Ribose 5-phosphate. Reaction R01056 (124670484, 124674999, 124678408, 124702824, 124704451), as in step 5 of module M00007.
Step 6: D-Ribose 5-phosphate + D-Xylulose 5-phosphate <=> Sedoheptulose 7-phosphate + D-Glyceraldehyde 3-phosphate. Reaction R01641 (124677819, 124684992, 124685019, 124699583), as in step 3 of module M00007.
Step 7: Sedoheptulose 7-phosphate + D-Glyceraldehyde 3-phosphate <=> D-Erythrose 4-phosphate + D-Fructose 6-phosphate. Reaction R08575 (124664362, 124665883, 124687112), as in step 2 of module M00007.
Step 8: D-Erythrose 4-phosphate + D-Xylulose 5-phosphate <=> D-Fructose 6-phosphate + D-Glyceraldehyde 3-phosphate. Reaction R01067 (124677819, 124684992, 124685019, 124699583), as in step 1 of module M00007.
Step 9: D-Fructose 6-phosphate <=> alpha-D-Glucose 6-phosphate. Reaction R13199. No gene is listed for this step.
Step 10: alpha-D-Glucose 6-phosphate => beta-D-Glucose 6-phosphate. Reaction R02739. No gene is listed for this step.

Malonate semialdehyde pathway, propanoyl-CoA => acetyl-CoA (module M00013, partly present)
Step 1: Propanoyl-CoA => Propenoyl-CoA. Propanoyl-CoA + Oxygen <=> Propenoyl-CoA + Hydrogen peroxide (R12356, EC 1.3.3.6). Catalysed by acyl-CoA oxidase: 124646663, 124646664, 124684967, 124684983, 124691945, 124691972, 124692279, 124692298, 124702963, 124702982, 124707255.
Step 2: Propenoyl-CoA => 3-Hydroxypropionyl-CoA. Reaction R03045. No gene is listed for this step.
Step 3: 3-Hydroxypropionyl-CoA => 3-Hydroxypropanoate. 3-Hydroxypropanoate + CoA <=> 3-Hydroxypropionyl-CoA + H2O (R03158, EC 3.1.2.4). Catalysed by 3-hydroxyisobutyryl-CoA hydrolase: 124695091, 124708751.
Step 4: 3-Hydroxypropanoate => 3-Oxopropanoate. 3-Hydroxypropanoate + NAD+ <=> 3-Oxopropanoate + NADH + H+ (R01608, EC 1.1.1.59). Catalysed by 3-hydroxyisobutyrate/3-hydroxypropionate dehydrogenase: 124684457.
Step 5: 3-Oxopropanoate => Acetyl-CoA. 3-Oxopropanoate + CoA + NAD+ <=> Acetyl-CoA + CO2 + NADH + H+ (R00705, EC 1.2.1.18, 1.2.1.27). Catalysed by malonate-semialdehyde dehydrogenase (acetylating) / methylmalonate-semialdehyde dehydrogenase: 124667255. Alternatively: 3-Oxopropanoate + CoA + NADP+ <=> Acetyl-CoA + CO2 + NADPH + H+ (R00706, EC 1.2.1.18). Catalysed by malonate-semialdehyde dehydrogenase (acetylating) / methylmalonate-semialdehyde dehydrogenase: 124667255.

Serine biosynthesis, glycerate-3P => serine (module M00020, partly present)
Step 1: 3-Phospho-D-glycerate => 3-Phosphonooxypyruvate. Reaction R01513. No gene is listed for this step.
Step 2: 3-Phosphonooxypyruvate => O-Phospho-L-serine. O-Phospho-L-serine + 2-Oxoglutarate <=> 3-Phosphonooxypyruvate + L-Glutamate (R04173, EC 2.6.1.52). Catalysed by phosphoserine aminotransferase: 124701473.
Step 3: O-Phospho-L-serine => L-Serine. O-Phospho-L-serine + H2O <=> L-Serine + Orthophosphate (R00582, EC 3.1.3.3). Catalysed by phosphoserine phosphatase: 124652735, 124653442, 124688932, 124698814, 124698830.

Further reactions
  Succinate semialdehyde <=> 4-Hydroxybutanoic acid. 4-Hydroxybutanoic acid + NADP+ <=> Succinate semialdehyde + H+ + NADPH (R09281, EC 1.1.1.-). Catalysed by glyoxylate/succinic semialdehyde reductase: 124665867, 124692083, 124692410.
  Acetoacetyl-CoA <=> Acetyl-CoA. 2 Acetyl-CoA <=> CoA + Acetoacetyl-CoA (R00238, EC 2.3.1.9). Catalysed by acetyl-CoA C-acetyltransferase: 124652828, 124661093, 124661114, 124674268, 124674765.
  Acetate => Acetyl-CoA. ATP + Acetate + CoA <=> AMP + Diphosphate + Acetyl-CoA (R00235, EC 6.2.1.1). Catalysed by acetyl-CoA synthetase: 124669167, 124692316; acetate/butyrate---CoA ligase: 124702210, 124702211, 124702227, 124702228.
  Formate + Tetrahydrofolate => 10-Formyltetrahydrofolate. Tetrahydrofolate + Formate + ATP <=> ADP + Orthophosphate + 10-Formyltetrahydrofolate (R00943, EC 6.3.4.3). Catalysed by formate--tetrahydrofolate ligase: 124651206.
  5,10-Methylenetetrahydrofolate => 5-Methyltetrahydrofolate. 5-Methyltetrahydrofolate + NAD+ <=> 5,10-Methylenetetrahydrofolate + NADH + H+ (R07168, EC 1.5.1.54). Catalysed by methylenetetrahydrofolate reductase (NADH): 124680777.
  Oxaloacetate => Phosphoenolpyruvate. ATP + Oxaloacetate <=> ADP + Phosphoenolpyruvate + CO2 (R00341, EC 4.1.1.49). Catalysed by phosphoenolpyruvate carboxykinase (ATP): 124697596, 124701980.
  D-Ribose 5-phosphate <=> 5-Phospho-alpha-D-ribose 1-diphosphate. ATP + D-Ribose 5-phosphate <=> AMP + 5-Phospho-alpha-D-ribose 1-diphosphate (R01049, EC 2.7.6.1). Catalysed by ribose-phosphate pyrophosphokinase: 124660285, 124660650, 124681733, 124691368, 124692008, 124701167.
  2-Oxoglutarate <=> L-Glutamate. L-Glutamate + NADP+ + H2O <=> 2-Oxoglutarate + Ammonia + NADPH + H+ (R00248, EC 1.4.1.3). Catalysed by glutamate dehydrogenase (NAD(P)+): 124674443, 124674553, 124704584.
  Pyruvate => Acetyl-CoA. Pyruvate + CoA + NAD+ <=> Acetyl-CoA + CO2 + NADH + H+ (R00209, EC 1.2.1.104). Catalysed by pyruvate dehydrogenase E1 component subunit alpha: 124673580, 124674885, 124677484, 124679247, 124688706, 124689044, 124693094, 124693098; pyruvate dehydrogenase E1 component subunit beta: 124653785, 124654605, 124657304, 124699942, 124703795, 124707101; dihydrolipoyl dehydrogenase: 124646611, 124660301, 124662671, 124662672, 124706791, 124707935; pyruvate dehydrogenase E2 component (dihydrolipoyllysine-residue acetyltransferase): 124652590, 124653869, 124653877, 124682547, 124684955, 124684960, 124691507, 124691552, 124695526, 124697486.
  Butanoyl-CoA => Crotonoyl-CoA. Butanoyl-CoA + FAD <=> FADH2 + Crotonoyl-CoA (R01175, EC 1.3.3.6). Catalysed by acyl-CoA oxidase: 124646663, 124646664, 124684967, 124684983, 124691945, 124691972, 124692279, 124692298, 124702963, 124702982, 124707255.
  (S)-3-Hydroxybutanoyl-CoA <=> Acetoacetyl-CoA. (S)-3-Hydroxybutanoyl-CoA + NADP+ <=> Acetoacetyl-CoA + NADPH + H+ (R01976, EC 1.1.1.157). Catalysed by 3-hydroxybutyryl-CoA dehydrogenase: 124666193, 124680834.
  D-Glyceraldehyde 3-phosphate => 3-Phospho-D-glycerate. D-Glyceraldehyde 3-phosphate + NADP+ + H2O <=> 3-Phospho-D-glycerate + NADPH + H+ (R01058, EC 1.2.1.9). Catalysed by glyceraldehyde-3-phosphate dehydrogenase (NADP+): 124682449.
  2-Oxoglutarate => Succinyl-CoA. 2-Oxoglutarate + CoA + NAD+ <=> Succinyl-CoA + CO2 + NADH + H+ (R08549, EC 1.2.1.105). Catalysed by 2-oxoglutarate dehydrogenase E1 component: 124673733, 124674643, 124675555; dihydrolipoyl dehydrogenase: 124646611, 124660301, 124662671, 124662672, 124706791, 124707935; 2-oxoglutarate dehydrogenase E2 component (dihydrolipoamide succinyltransferase): 124674169, 124674725, 124703422, 124703713.
  L-Serine => Ammonia + Pyruvate. L-Serine <=> Pyruvate + Ammonia (R00220, EC 4.3.1.19). Catalysed by threonine dehydratase: 124704077.
  Formate => CO2. Formate + NAD+ <=> H+ + CO2 + NADH (R00519, EC 1.17.1.9). Catalysed by formate dehydrogenase: 124687101, 124692970.
  Formaldehyde => Formate. S-Formylglutathione + H2O <=> Formate + Glutathione (R00527, EC 3.1.2.12). Catalysed by S-formylglutathione hydrolase: 124659014.
  Formaldehyde => Formate. S-(Hydroxymethyl)glutathione + NAD+ <=> S-Formylglutathione + NADH + H+ (R06983, EC 1.1.1.284). Catalysed by S-(hydroxymethyl)glutathione dehydrogenase / alcohol dehydrogenase: 124672806, 124673896, 124693431, 124693557, 124696260, 124696369, 124696372.
  Formamide => Formate + Ammonia. Formamide + H2O <=> Formate + Ammonia (R00524, EC 3.5.1.49). Catalysed by formamidase: 124665927.

Modules complete in this genome
  Cysteine biosynthesis, serine => cysteine (M00021)
  Citrate cycle, first carbon oxidation, oxaloacetate => 2-oxoglutarate (M00010)
  Citrate cycle, second carbon oxidation, 2-oxoglutarate => oxaloacetate (M00011)
  Glyoxylate cycle (M00012)
  Glycolysis, core module involving three-carbon compounds (M00002)
  PRPP biosynthesis, ribose-5P => PRPP (M00005)
  Glycolysis (Embden-Meyerhof pathway), glucose => pyruvate (M00001)
  Pentose phosphate pathway, non-oxidative phase, fructose-6P => ribose-5P (M00007)
  Citrate cycle (TCA cycle, Krebs cycle) (M00009)
  C4-dicarboxylic acid cycle, phosphoenolpyruvate carboxykinase type (M00170)
  C4-dicarboxylic acid cycle, NAD - malic enzyme type (M00171)
  C4-dicarboxylic acid cycle, NADP - malic enzyme type (M00172)
  Glycine cleavage system (M00621)
  CAM (Crassulacean acid metabolism), dark (M00168)
  Pyruvate oxidation, pyruvate => acetyl-CoA (M00307)
  CAM (Crassulacean acid metabolism), light (M00169)
